BPE_RA11 (Devlin-Moyer/macaw): Reactions with no subsystem (part 2 of 2)
Organism: an organism or community that the file does not name
311 reactions and 472 genes.

159. Transport of a dipeptide
   ATP + H2O => ADP + H+ + phosphate  (system)
   Genes: BP2293 or BP2294 or BP2691 or BP3803 or BP3804

160. transport of poly-beta-1,6-N-acetyl-D-glucosamine
   =>
   Genes: BP1942

161. 16S rRNA m4C1402 methyltransferase, EC 2.1.1.199
   16S rRNA cytosine + S-adenosyl-L-methionine => 16S-rRNA-N4-methylcytidine1402 + S-adenosyl-L-homocysteine + H+  (system)
   Genes: BP3030

162. L-tartrate dehydrogenase (decarboxylating), EC 1.1.1.93
   NAD+ + L-tartrate <=> 2-hydroxy-3-oxosuccinate + NADH + H+  (system)
   Genes: BP2291

163. 4-hydroxybenzoate 1-phenylethylidene hydrazidase
   4-hydroxybenzoate 1-phenylethylidene + H2O => 4-Hydroxybenzoate + acetophenone hydrazone + H+  (system)
   Genes: BP0722 or BP2039
   Evidence: PMID 25583978

164. 3'-nucleotidase;nucleoside 3'-monophosphate phosphatase, EC 3.1.3.6
   3-Phosphomonucleotides + H2O => phosphate + Ribonucleosides  (system)
   Genes: BP1719

165. palmitoyl transferase for Lipid A, EC 2.3.1.251
   1-hexadecanoyl-2-acyl-sn-glycero-3-phosphocholine + a lipid A => 2-Acylglycero-Phosphocholines + hepta-acylated KDO(2)-lipid (A)  (system)
   Genes: BP3006
   Evidence: PMID 11013210

166. tRNA (5-methoxycarbonylmethoxyuridine)-ribose methyltransferase
   5-methoxycarbonylmethoxyU34-tRNA + S-adenosyl-L-methionine => S-adenosyl-L-homocysteine + H+ + a 5-(methoxycarbonylmethoxy)-2'-O-methyluridine34 in tRNA  (system)
   Genes: BP0601

167. 23S rRNA m6A2030 methyltransferase, EC 2.1.1.266
   16S -rRNA adenine + S-adenosyl-L-methionine => 23S-rRNA-N6-m-adenine1618 + S-adenosyl-L-homocysteine + H+  (system)
   Genes: BP1730

168. acyl-CoA thioesterase;acyl-coA hydrolase (long chain), EC 3.1.2.20
   ACYL-COA + H2O => CoA + Carboxylates + H+  (system)
   Genes: BP2807

169. bromoacetate dehalogenase
   bromoacetate + glutathione => bromide + glutathione-S-acetate + H+  (system)
   Genes: BP0075

170. transport of an aliphatic sulfonate
   ATP + H2O => ADP + H+ + phosphate  (system)
   Genes: BP2868

171. 23S rRNA m3Psi1915 methyltransferase, EC 2.1.1.177
   23S-rRNA-pseudouridine1915 + S-adenosyl-L-methionine => 23S-rRNA-N3-methylpseudouridine1915 + S-adenosyl-L-homocysteine + H+  (system)
   Genes: BP2313

172. NADH pyrophosphatase, EC 3.6.1.22
   NADH + H2O => AMP + reduced beta-nicotinamide D-ribonucleotide + 2 H+  (system)
   Genes: BP3711

173. flavin transferase, EC 2.7.1.180
   FAD + -Thr- => AMP + Protein-flavinated-threonines  (system)
   Genes: BP1210
   Evidence: PMID 23558683

174. hydroxypyruvate reductase
   NADPH + hydroxypyruvate + H+ => D-glycerate + NADP+  (system)
   Genes: BP0283 or BP2304

175. glyoxalase III, EC 4.2.1.130
   methylglyoxal + H2O => (R)-lactate + H+  (system)
   Genes: BP1542

176. glutathione exporter
   ATP + H2O => ADP + H+ + phosphate  (system)
   Genes: BP0262 or BP0263

177. deoxyinosine triphosphate pyrophosphatase, EC 3.6.1.66
   dITP + H2O => dIMP + diphosphate + H+  (system)
   Genes: BP1593

178. N-carbamoyl-L-amino-acid hydrolase, EC 3.5.1.87
   N-Carbamoyl-L-Amino-Acids + 2 H+ + H2O => ammonium + CO2 + L-Amino-Acids  (system)
   Genes: BP1859 or BP2301

179. UDP-N-acetylmuramate:L-alanyl-gamma-D-glutamyl-meso-diaminoheptanedioate-D-alanine ligase, EC 6.3.2.45
   ATP + L-alanyl-gamma-D-glutamyl-meso-2,6-diaminopimeloyl-D-alanine + UDP-N-acetyl-alpha-D-muramate => ADP + H+ + phosphate + UDP-N-acetylmuramoyl-L-alanyl-gamma-D-glutamyl-meso-2,6-diaminopimeloyl-D-alanine  (system)
   Genes: BP3000

180. L,D-carboxypeptidase
   UDP-N-acetylmuramoyl-L-alanyl-gamma-D-glutamyl-meso-2,6-diaminopimeloyl-D-alanine + H2O => D-alanine + UDP-N-acetyl-alpha-D-muramoyl-L-alanyl-gamma-D-glutamyl-meso-2,6-diaminopimelate  (system)
   Genes: BP1166 or BP1701
   Evidence: PMID 10428950

181. D-alanine transaminase
   D-alanine + pyridoxal 5'-phosphate <=> pyridoxamine 5'-phosphate + pyruvate  (system)
   Genes: BP2952

182. 4-hydroxy-4-methyl-2-oxoglutarate aldolase, EC 4.1.3.17
   (R)-4-hydroxy-4-methyl-2-oxoglutarate <=> 2 pyruvate  (system)
   Genes: BP1186

183. 23S rRNA m7G2069 methyltransferase, EC 2.1.1.264
   23S-rRNA-guanine-2069 + S-adenosyl-L-methionine => 23S-rRNA-N7-methylguanine-2069 + S-adenosyl-L-homocysteine  (system)
   Genes: BP2373

184. uroporphyrinogen-III C-methyltransferase, EC 2.1.1.107
   2 S-adenosyl-L-methionine + uroporphyrinogen-III => 2 S-adenosyl-L-homocysteine + precorrin-2 + H+  (system)
   Genes: BP1055

185. dGMP 5'-phosphate phosphohydrolase;dGMP phosphatase, EC 3.1.3.89
   dGMP + H2O => 2'-deoxyguanosine + phosphate  (system)
   Genes: BP1719
   Evidence: PMID 15489502

186. methylglyoxal reductase (NADH-dependent)
   methylglyoxal + NADH + H+ => acetol + NAD+  (system)
   Genes: BP1036

187. 23S rRNA 2'-O-ribose G2251 methyltransferase, EC 2.1.1.185
   23S-rRNA-guanine-2551 + S-adenosyl-L-methionine => 2-O-methylguanosine2251 in 23S rRNA + S-adenosyl-L-homocysteine + H+  (system)
   Genes: BP3527

188. arylsulfatase, EC 3.1.6.1
   Aryl-Sulfate + H2O => Aryl-Alcohol + H+ + sulfate  (system)
   Genes: BP1635

189. ADP-heptose:Kdo2-lipid IVA-heptosyltransferase
   ADP-L-glycero-beta-D-manno-heptose + alpha-Kdo-(2->4)-alpha-Kdo-(2->6)-lipid IVA => ADP + heptosyl-Kdo2-lipid IVA + H+  (system)
   Genes: BP0094

190. O6-alkylguanine-DNA-alkyltransferase;O-6-methylguanine-DNA methyltransferase, EC 2.1.1.63
   DNA (CONTAINING 6-O-METHYLGUANINE) + PROT-CYS => DNA-Guanines + Protein-S-methyl-L-cysteine  (system)
   Genes: BP0339 or BP0391

191. tRNA Um32 methyltransferase, EC 2.1.1.200
   S-adenosyl-L-methionine + Uridine32-in-tRNA => 2'-O-methyluridine-containing rRNA + S-adenosyl-L-homocysteine + H+  (system)
   Genes: BP1901

192. D-ribulose 5-phosphate 1-dehydrogenase
   NADH + H+ + D-ribulose 5-phosphate => 1-deoxy-D-xylulose 5-phosphate + NAD+ + H2O  (system)
   Genes: BP0901 or BP0977
   Evidence: PMID 25326299

193. m7GTP pyrophosphatase
   m7GTP + H2O => N7-methylguanosine 5'-phosphate + diphosphate + H+  (system)
   Genes: BP2447

194. protein-tyrosine-phosphatase;protein-tyrosine phosphatase;phosphotyrosine-protein phosphatase, EC 3.1.3.48
   L-tyrosine-phosphate residue + H2O => phosphate + Protein-Tyrosines  (system)
   Genes: BP0904

195. protein-(glutamine-N5) methyltransferase, EC 2.1.1.297
   -Gln- + S-adenosyl-L-methionine => S-adenosyl-L-homocysteine + H+ + N(5)-methyl-L-glutamine residue  (system)
   Genes: BP0679

196. murein hydrolase
   Peptidoglycan-dimer => GlcNAc-1-6-anhydro-MurNAc-pentapeptide + NAcMur-Peptide-NAcGlc-Undecaprenols  (system)
   Genes: BP0959 or BP1746 or BP3060 or BP3214 or BP3268

197. D-Ala-D-Ala carboxypeptidase;D,D-carboxypeptidase;D-alanyl-D-alanine carboxypeptidase;DD carboxypeptidase, EC 3.4.16.4
   NAcMur-Peptide-NAcGlc-Undecaprenols + H2O => D-alanine + NAcMur-4Peptide-NAcGlc-Undecaprenols  (system)
   Genes: BP0102

198. flavodoxin-NADP oxidoreductase;flavodoxin-NADP+ reductase;flavodoxin-NADP+ oxidoreductase, EC 1.19.1.1
   NADP+ + Reduced-flavodoxins <=> NADPH + Oxidized-flavodoxins + H+  (system)
   Genes: BP1606 or BP3581

199. lipoyl-protein ligase
   Gcv-H + Lipoyl-ACP <=> Acyl carrier protein + PROTEIN-LIPOYLLYSINE + H+  (system)
   Genes: BP0105

200. 16S rRNA m7G527 methyltransferase, EC 2.1.1.170
   16S-rRNA-guanine-527 + S-adenosyl-L-methionine => 16S-rRNA-N7-methylguanine527 + S-adenosyl-L-homocysteine  (system)
   Genes: BP0002

201. uracil-DNA glycosylase, EC 3.2.2.27
   2'-deoxyuridine in DNA + H2O => DNA with removed adenine mismatch leaving an AP site + uracil  (system)
   Genes: BP3056

202. 3-oxo-ocholate 3-dehydrogenase, EC 1.1.1.393
   isocholate + NADP+ <=> 3-dehydrocholate + NADPH + H+  (system)
   Genes: BP1581
   Evidence: PMID 16299351

203. cis-vaccenoyl-CoA synthetase;cis-vaccenoyl-CoA synthetase (transporting), EC 6.2.1.3
   ATP + CoA + cis-vaccenate => AMP + cis-vaccenoyl-CoA + diphosphate  (system)
   Genes: BP2811
   Evidence: PMID 10328825, 12966144, 12034706

204. isobutyraldehyde reductase
   isobutanal + NADPH + H+ => isobutanol + NADP+  (system)
   Genes: BP0900

205. Dipeptidase 2;dehydropeptidase;Dipeptidase 1, EC 3.4.13.19
   DIPEPTIDES + H2O => 2 Amino-Acids-20  (system)
   Genes: BP2519

206. protein-glutamine N-methyltransferase, EC 2.1.1.298
   -Gln- + S-adenosyl-L-methionine => S-adenosyl-L-homocysteine + H+ + N(5)-methyl-L-glutamine residue  (system)
   Genes: BP1762

207. tert-amyl alcohol desaturase, EC 1.14.19.48
   tert-amyl alcohol + NADPH + oxygen + H+ <=> isoprenyl alcohol + NADP+ + 2 H2O  (system)
   Genes: BP3722
   Evidence: PMID 22194447

208. 23S rRNA pseudouridine2604 synthase, EC 5.4.99.21
   23S-rRNA-uridine2604 => 23S-rRNA-pseudouridine2604  (system)
   Genes: BP0982

209. manganese peroxidase;manganese-oxidizing peroxidase
   2 hydrogen peroxide + 4 Mn2+ + oxygen + 2 H2O => 4 MnO2 + 8 H+  (system)
   Genes: BP0760

210. tRNA m7G46 methyltransferase, EC 2.1.1.33
   Guanine46-in-tRNA + S-adenosyl-L-methionine => S-adenosyl-L-homocysteine + an N7-methylguanine46 in tRNA  (system)
   Genes: BP3692

211. tRNA adenosine deaminase
   H+ + H2O + [tRNAArg2]-adenosine34 => ammonium + Hypoxanthine-37-In-tRNA-Alanines  (system)
   Genes: BP1700

212. phenylserine aldolase, EC 4.1.2.26
   L-threo-3-phenylserine => benzaldehyde + glycine  (system)
   Genes: BP2407

213. AMP kinase (GTP), EC 2.7.4.4
   AMP + GTP => ADP + GDP  (system)
   Genes: BP2769
   Evidence: PMID 8650159

214. acetylpolyamine amidohydrolase, EC 3.5.1.62
   N-acetylputrescine + H2O <=> acetate + putrescine  (system)
   Genes: BP0960 or BP2300 or BP3063

215. alkyl hydroperoxide reductase
   Alkyl-Hydro-Peroxides + NADH + H+ => Alcohols + NAD+ + H2O  (system)
   Genes: BP3552

216. 7,8-dihydro-8-oxoguanine DNA glycosylase, EC 3.2.2.23
   DNA-With-GO + H2O => 7,8-dihydro-8-oxoguanine + DNA with removed adenine mismatch leaving an AP site  (system)
   Genes: BP3129

217. inosine triphosphate pyrophosphatase, EC 3.6.1.9
   ITP + H2O => IMP + diphosphate + H+  (system)
   Genes: BP1593

218. dTTP pyrophosphatase;dTTP pyrophosphohydrolase, EC 3.6.1.9
   dTTP + H2O => diphosphate + H+ + dTMP  (system)
   Genes: BP2314

219. alpha-methylacyl-CoA racemase, EC 5.1.99.4
   S-2-METHYLACYL-COA <=> R-2-METHYLACYL-COA  (system)
   Genes: BP2096 or BP2941

220. 16S rRNA 2'-O-ribose C1402 methyltransferase, EC 2.1.1.198
   16S rRNA cytosine + S-adenosyl-L-methionine => 16S-rRNA-2-O-methylcytidine1402 + S-adenosyl-L-homocysteine + H+  (system)
   Genes: BP0390

221. polyphenol oxidase
   2 syringaldazine + oxygen => 2 tetramethoxy azobismethylene quinine + 2 H2O  (system)
   Genes: BP1148

222. 23S rRNA m2G2445 methyltransferase, EC 2.1.1.173
   23S-rRNA-guanine-2445 + S-adenosyl-L-methionine => 23S-RRNA-N2-METHYLGUANINE2445 + S-adenosyl-L-homocysteine + H+  (system)
   Genes: BP2373

223. endolytic murein transglycosylase, EC 4.2.2.n2
   a nascent peptidoglycan (meso-DAP containing) => a mature peptidoglycan strand with 1,6-anhydro-MurNAc terminus + a nascent peptidoglycan (meso-DAP containing) with GlcNAc terminus  (system)
   Genes: BP1846

224. hydroxyphenylacetyl-CoA thioesterase
   3,4-dihydroxyphenylacetyl-CoA + H2O => CoA + 3,4-dihydroxyphenylacetate + H+  (system)
   Genes: BP2676

225. meso-diaminopimelic acid-D-alanyl endopeptidase;murein DD-endopeptidase;murein DD-endopeptidase MepM;murein DD-endopeptidase MepH
   CPD0-1181 + H2O => CPD0-1182 + CPD0-1183  (system)
   Genes: BP1051 or BP1545 or BP1582 or BP2413 or BP2956 or BP3015

226. tRNA-dihydrouridine synthase;tRNA-dihydrouridine16 synthase
   NADPH + H+ + a tRNA containing uridine => NADP+ + a tRNA containing 5,6-dihydrouridine  (system)
   Genes: BP1085 or BP3414
   Evidence: PMID 11983710

227. glutathione S-transferase;glutathione transferase, EC 2.5.1.18
   1-chloro-2,4-dinitrobenzene + glutathione <=> chloride + H+ + 2,4-dinitrophenyl-S-glutathione  (system)
   Genes: BP1006 or BP1664

228. NADH cupric reductase
   Cu2+ + NADH => Cu+ + NAD+  (system)
   Genes: BP3491

229. phenylacetyl-CoA thioesterase
   phenylacetyl-CoA + H2O => CoA + phenylacetate + H+  (system)
   Genes: BP2676

230. 23S rRNA pseudouridine1911/1915/1917 synthase, EC 5.4.99.23
   23S-rRNA-uridine1911-1915-1917 => 23S-rRNA-pseudouridine1911-1915-1917  (system)
   Genes: BP1147

231. peptidoglycan lytic endotransglycosylase, EC 4.2.2.n2
   a mature peptidoglycan (meso-diaminopimelate containing) => a mature peptidoglycan strand with GlcNAc terminus + a mature peptidoglycan strand with 1,6-anhydro-MurNAc terminus  (system)
   Genes: BP0959 or BP1746 or BP3060 or BP3214

232. protein deglycase;L-lysine-N-1-hydroxypropan-2-one deglycase, EC 3.5.1.124
   N(6)-(1-hydroxy-2-oxopropyl)-L-lysine residue + H2O => (R)-lactate + Protein-L-lysine  (system)
   Genes: BP1542

233. peptidyl-lysine acetyltransferase
   acetyl-CoA + Protein-L-lysine => CoA + CPD3O-0 + H+  (system)
   Genes: BP2977

234. N-benzylformamide deformylase, EC 3.5.1.91
   N-benzylformamide + H2O <=> benzylamine + formate  (system)
   Genes: BP2617

235. tRNAIle-lysidine synthetase, EC 6.3.4.19
   ATP + 16S rRNA cytosine + L-lysine => AMP + Lysidine-tRNA-Ile2 + diphosphate + 2 H+  (system)
   Genes: BP1912

236. xanthosine triphosphate pyrophosphatase, EC 3.6.1.66
   H2O + XTP => diphosphate + H+ + XMP  (system)
   Genes: BP1593

237. xanthosine-5'-phosphate:ammonia ligase (AMP-forming)
   ammonium + ATP + XMP => AMP + GMP + diphosphate + 2 H+  (system)
   Genes: BP2624

238. inorganic triphosphatase;triphosphate phosphatase, EC 3.6.1.25
   PPPi + H2O => diphosphate + phosphate  (system)
   Genes: BP2533

239. peptide deformylase, EC 3.5.1.88
   (2S)-2-(formylamino)-4-(methylthio)butanoyl + H2O => formate + (2S)-2-ammonio-4-(methylsulfanyl)butanoyl  (system)
   Genes: BP0039 or BP0552

240. 16S rRNA m2G966 methyltransferase, EC 2.1.1.171
   16S-rRNA-guanine-966 + S-adenosyl-L-methionine => 16S-rRNA-N2-methylguanine966 + S-adenosyl-L-homocysteine + H+  (system)
   Genes: BP3472

241. phosphoethanolamine transferase
   CPD-16398 + L-1-PHOSPHATIDYL-ETHANOLAMINE => CPD-16401 + 1,2-Diacyl-sn-glycerol  (system)
   Genes: BP2327

242. 4-hydroxybutanoyl-CoA oxidase, EC 1.3.3.6
   4-hydroxybutanoyl-CoA + oxygen => hydrogen peroxide + 4-hydroxycrotonyl-CoA  (system)
   Genes: BP1537
   Evidence: PMID 24497638

243. 5'-nucleotidase;ribonucleoside monophosphate phosphohydrolase;UMP phosphatase;5'-ribonucleotidase;nucleoside 5'-monophosphate phosphatase;pyrimidine nucleotidase, EC 3.1.3.5
   Ribonucleoside-Monophosphates + H2O => phosphate + Ribonucleosides  (system)
   Genes: BP1719

244. NADPHX epimerase, EC 5.1.99.6
   (R)-NADPHX => (S)-NADPHX  (system)
   Genes: BP3303
   Evidence: PMID 21994945

245. (S)-NADPHX dehydratase, EC 4.2.1.136
   ADP + (S)-NADPHX => AMP + NADPH + H+ + phosphate  (system)
   Genes: BP3303
   Evidence: PMID 21994945

246. 3 methyl-adenine DNA glycosylase, EC 3.2.2.20
   DNA-3-methyladenines + H2O => 3-methyladenine + DNA with removed adenine mismatch leaving an AP site  (system)
   Genes: BP2838

247. DNA-AP site lyase, EC 4.2.99.18
   DNA containing an apurinic/apyrimidinic site => 3-terminal-unsaturated-sugars + 5-Phospho-terminated-DNAs + H+  (system)
   Genes: BP3578

248. DNA ligase, EC 6.5.1.6, 6.5.1.2
   3-Hydroxy-Terminated-DNAs + 5-Phospho-terminated-DNAs + NAD+ => AMP + DNA-N + beta-nicotinamide D-ribonucleotide + H+  (system)
   Genes: BP3560

249. flavin reductase;riboflavin reductase, EC 1.5.1.30
   NADPH + 2 H+ + riboflavin => reduced riboflavin + NADP+  (system)
   Genes: BP1209

250. O4-methylthymine-DNA methyltransferase;O-4-methylthymine-DNA methyltransferase, EC 2.1.1.63
   CPD-19186 + PROT-CYS => Protein-S-methyl-L-cysteine + a thymine in DNA  (system)
   Genes: BP0339 or BP0391

251. neutral leucine aminopeptidase;acidic leucine aminopeptidase;barley leucine aminopeptidase;cytosolic leucyl aminopeptidase;acidic-leucine aminopeptidase, EC 3.4.11.1
   Protein-With-N-Terminal-X-Pro + H2O => Amino-Acids-20 + H+ + Protein-With-N-Terminal-Pro  (system)
   Genes: BP2421

252. androstane-3,17-dione 3-oxo-Delta4,5-steroid 5beta-reductase
   5-beta-androstane-3,17-dione + NADP+ <=> androst-4-ene-3,17-dione + NADPH + H+  (system)
   Genes: BP0887
   Evidence: PMID 13673006, 8655514, 12902225

253. 16S rRNA m62A1518,m62A1519 dimethyltransferase, EC 2.1.1.182
   16S-rRNA-adenine1518-adenine1519 + 4 S-adenosyl-L-methionine => 16S-rRNA-N6-dimethyladenine1518-1519 + 4 S-adenosyl-L-homocysteine + 4 H+  (system)
   Genes: BP3331

254. 3-(hydroxyamino)phenol mutase, EC 5.4.4.3
   3-hydroxyaminophenol <=> aminohydroquinone  (system)
   Genes: BP1596

255. 16S rRNA m5C967 methyltransferase, EC 2.1.1.176
   16S-rRNA-cytosine967 + S-adenosyl-L-methionine => 16S-rRNA-5-O-methylcytosine967 + S-adenosyl-L-homocysteine + H+  (system)
   Genes: BP0569 or BP1756

256. dihydrolipoamide dehydrogenase;dihydrolipoyl dehydrogenase, EC 1.8.1.4
   (R)-N(6)-dihydrolipoyl-L-lysine residue + NAD+ => Lipoyl-Protein-N6-lipoyllysine + NADH + H+  (system)
   Genes: BP0618 or BP0995

257. protein-serine/threonine phosphatase;phosphoprotein phosphatase, EC 3.1.3.16
   Protein-Ser-or-Thr-phosphate + H2O => phosphate + Protein-L-serine-or-L-threonine  (system)
   Genes: BP0904

258. benzil reductase [(S)-benzoin-forming], EC 1.1.1.320
   (S)-benzoin + NADP+ <=> benzil + NADPH + H+  (system)
   Genes: BP1103

259. ferroxidase, EC 1.16.3.1
   4 Fe2+ + oxygen + 4 H+ => 4 Fe3+ + 2 H2O  (system)
   Genes: BP0174

260. N-acetyl-beta-D-galactosaminidase;beta-N-acetylhexosaminidase;beta-N-acetylglucosaminidase, EC 3.2.1.52
   N-Acetyl-beta-D-Hexosaminides + H2O => Alcohols + N-acetyl-beta-D-hexosamines  (system)
   Genes: BP2080

261. 23S rRNA 2'-O-ribose U2552 methyltransferase, EC 2.1.1.166
   23S-rRNA-uridine-2552 + S-adenosyl-L-methionine => 23S-rRNA-2-O-methyluridine2552 + S-adenosyl-L-homocysteine + H+  (system)
   Genes: BP1078

262. L-isoaspartate protein carboxylmethyltransferase;Protein-L-isoaspartate(D-aspartate) O-methyltransferase, EC 2.1.1.77
   PROTEIN-L-BETA-ISOASPARTATES + S-adenosyl-L-methionine => S-adenosyl-L-homocysteine + PROTEIN-L-BETA-ISOSPARTATE-METHYL-ESTERS  (system)
   Genes: BP1720 or BP3599

263. acetylesterase, EC 3.1.1.6
   Acetic-Esters + H2O => acetate + Alcohols + H+  (system)
   Genes: BP0285

264. furfuryl alcohol dehydrogenase;furfuryl:NAD+oxidoreductase
   furfuryl alcohol + NAD+ <=> furfural + NADH + H+  (system)
   Genes: BP2601

265. poly-beta-1,6-N-acetyl-D-glucosamine N-deacetylase
   CPD0-1192 + H2O => acetate + partially N-deacetylated poly-beta-1,6-N-acetyl-D-glucosamine  (system)
   Genes: BP1943

266. 3',5'-nucleoside bisphosphate phosphatase, EC 3.1.3.97
   Nucleoside-3-5-bisphosphate + H2O => Nucleoside-Monophosphates + phosphate  (system)
   Genes: BP1116

267. homocystine ABC transporter
   ATP + H2O => ADP + H+ + phosphate  (system)
   Genes: BP1182 or BP1362 or BP1363 or BP1364 or BP1509 or BP1510 or BP1533 or BP3829

268. glycine betaine efflux transporter
   =>
   Genes: BP2476

269. lanthionine ABC transporter
   ATP + H2O => ADP + H+ + phosphate  (system)
   Genes: BP1182 or BP1362 or BP1363 or BP1364 or BP1509 or BP1510 or BP1533 or BP3829

270. putative inorganic phosphate export protein
   =>
   Genes: BP1257

271. taurine ABC transporter, EC 3.6.3.36
   ATP + H2O => ADP + H+ + phosphate  (system)
   Genes: BP0462 or BP0594 or BP0781 or BP0914 or BP0915 or BP1707 or BP2614 or BP2615 or BP2867 or BP2969 or BP3674 or BP3675 or BP3676 or BP3703 or BP3705 or BP3854

272. putrescine/spermidine ABC transporter;transport of putresince, EC 3.6.3.31
   ATP + H2O => ADP + H+ + phosphate  (system)
   Genes: BP1457 or BP1928 or BP2277 or BP2345 or BP2346 or BP2347 or BP2348

273. 23S rRNA m2A2503 methyltransferase, EC 2.1.1.192
   23S-rRNA-adenine-2503 + 2 Reduced-2Fe-2S-Ferredoxins + 2 S-adenosyl-L-methionine => 23S-rRNA-2-methyladenine2503 + S-adenosyl-L-homocysteine + 5'-deoxyadenosine + L-methionine + 2 Oxidized-2Fe-2S-Ferredoxins  (system)
   Genes: BP2201

274. L-proline:H+ symporter
   =>
   Genes: BP2549

275. transport of 2-oxoglutarate
   =>
   Genes: BP2855

276. uracil:H+ symporter UraA;uracil:H+ symporter RutG
   =>
   Genes: BP2269

277. N-acetyl-DL-methionine transport
   ATP + H2O => ADP + H+ + phosphate  (system)
   Genes: BP0100 or BP0385 or BP1108 or BP1292 or BP2816 or BP2817 or BP2818 or BP3434

278. monoamine oxidase, EC 1.4.3.4
   Monoamines + oxygen + H+ + H2O => Aldehydes + hydrogen peroxide + Primary-Amines  (system)
   Genes: BP0755

279. Zn2+-exporting ATPase, EC 3.6.3.5
   ATP + H2O => ADP + H+ + phosphate  (system)
   Genes: BP2722

280. 10-formyltetrahydrofolate:L-methionyl-tRNAfMet N-formyltransferase, EC 2.1.2.9
   FORMYL-THF-GLU-N + L-methionyl-tRNA(fMet) => N-formyl-L-methionyl-tRNA(fMet) + H+ + H4PteGlun  (system)
   Genes: BP0551

281. transport of adenine
   =>
   Genes: BP1715

282. vitamin B12 ABC transporter, EC 3.6.3.33
   ATP + H2O => ADP + H+ + phosphate  (system)
   Genes: BP0344 or BP3596

283. nickel ABC transporter, EC 3.6.3.24
   ATP + H2O => ADP + H+ + phosphate  (system)
   Genes: BP3299

284. glycerol-2-phosphatase;glycerol-2-phosphate phosphatase, EC 3.1.3.19
   glycerol 2-phosphate + H2O => glycerol + phosphate  (system)
   Genes: BP1902 or BP2813

285. peptidyl-tRNA hydrolase, EC 3.1.1.29
   N-Substituted-Aminoacyl-tRNA + H2O => N-Substituted-Amino-Acids + H+ + an uncharged tRNA  (system)
   Genes: BP2658 or BP3123

286. homoserine lactone:H+ antiport
   =>
   Genes: BP0171

287. palmitoleoyl-CoA synthetase;palmitoleoyl-CoA synthetase (transporting), EC 6.2.1.3
   ATP + CoA + palmitoleate => AMP + palmitoleoyl-CoA + diphosphate  (system)
   Genes: BP2811
   Evidence: PMID 10328825, 12966144, 12034706

288. tRNA Cm32 methyltransferase, EC 2.1.1.200, 2.1.1.205
   Cytidine-32-tRNAs + S-adenosyl-L-methionine => 2-O-Methylcytidine-32-tRNAs + S-adenosyl-L-homocysteine + H+  (system)
   Genes: BP1901

289. DNA-formamidopyrimidine glycosylase, EC 3.2.2.23
   DNA-containing-diamino-hydro-formamidops + H2O => 2,6-diamino-4-hydroxy-5-(N-methyl)formamidopyrimidine + DNA with removed adenine mismatch leaving an AP site  (system)
   Genes: BP3129

290. oleoyl-CoA synthetase;oleoyl-CoA synthetase (transporting), EC 6.2.1.3
   ATP + CoA + oleate => AMP + oleoyl-CoA + diphosphate  (system)
   Genes: BP2811
   Evidence: PMID 10328825, 12966144, 12034706

291. transport of a quarternary amine, EC 3.6.3.32
   ATP + H2O => ADP + H+ + phosphate  (system)
   Genes: BP2056 or BP2057

292. tRNA (5-carboxymethylaminomethyluridine)-ribose methyltransferase, EC 2.1.1.207
   5-carbo-me-ami-me-ur-34-tRNALeu + S-adenosyl-L-methionine => 5-CarboxyMeAmMe-2-O-MeU34-tRNALeu + S-adenosyl-L-homocysteine + H+  (system)
   Genes: BP0601

293. glycine betaine:H+ symporter
   =>
   Genes: BP2549

294. cysteine exporter;export of L-cysteine
   =>
   Genes: BP2026

295. cystine exporter
   =>
   Genes: BP2408

296. phosphate:H+ symporter
   =>
   Genes: BP1014

297. ATP-dependent lipopolysaccharide flippase, EC 3.6.3.39
   ATP + H2O => ADP + H+ + phosphate  (system)
   Genes: BP0761 or BP0872 or BP0899 or BP2138 or BP2321

298. murein transpeptidase;peptidoglycan DD transpeptidase, EC 3.4.16.4
   2 a peptidoglycan dimer (meso-diaminopimelate containing) => a peptidoglycan with D,D cross-links (meso-diaminopimelate containing) + D-alanine  (system)
   Genes: BP0377 or BP3028
   Evidence: PMID 11555614

299. maltotetraose ABC transporter
   ATP + H2O => ADP + H+ + phosphate  (system)
   Genes: BP2832

300. tRNA pseudouridine38-40 synthase, EC 5.4.99.12
   a tRNA uridine38-40 => a pseudouridine38-40 in tRNA  (system)
   Genes: BP1486

301. transport of L-aspartate, EC 3.6.3.21
   ATP + H2O => ADP + H+ + phosphate  (system)
   Genes: BP0054 or BP0055 or BP0056 or BP0057 or BP0765 or BP0767 or BP0768 or BP1181 or BP1183 or BP1534 or BP3828

302. transport of glycerol-3-phosphate, EC 3.6.3.20
   ATP + H2O => ADP + H+ + phosphate  (system)
   Genes: BP0119 or BP0120 or BP0121 or BP0122 or BP1281 or BP1282 or BP1283 or BP1284 or BP1819 or BP2551 or BP2642

303. glucose 1-dehydrogenase;glucose dehydrogenase, EC 1.1.1.47
   D-Glucose + NAD(P)+ <=> D-glucono-1,5-lactone + NADH-P-OR-NOP + H+  (system)
   Genes: BP2854

304. ketimine reductase, EC 1.5.1.25
   3,4-dehydrothiomorpholine-3-carboxylate + NADH-P-OR-NOP + 2 H+ => NAD(P)+ + thiomorpholine-3-carboxylate  (system)
   Genes: BP0354 or BP1505

305. UDP-N-acetylgalactosamine 6-dehydrogenase
   UDP-N-acetyl-alpha-D-galactosamine + 2 NAD(P)+ + H2O => UDP-N-acetyl-alpha-D-galactosaminouronate + 2 NADH-P-OR-NOP + 3 H+  (system)
   Genes: BP1629 or BP3150
   Evidence: PMID 10931835

306. nitric oxide dioxygenase, EC 1.14.12.17
   NADH-P-OR-NOP + 2 nitric oxide + 2 oxygen => NAD(P)+ + 2 nitrate + H+  (system)
   Genes: BP2212

307. dihydropteridine reductase;Dihydropteridine reductase, EC 1.5.1.34
   Dihydropteridine + NADH-P-OR-NOP + H+ => Tetrahydropteridine + NAD(P)+  (system)
   Genes: BP2212

308. D-gluconate 5-dehydrogenase
   D-gluconate + NAD+ <=> 5-dehydro-D-gluconate + NADH + H+  (system)
   Genes: BP0229

309. D-gluconate 5-dehydrogenase;5-dehydro-D-gluconate reductase
   5-dehydro-D-gluconate + NADPH + H+ => D-gluconate + NADP+  (system)
   Genes: BP0464
   Evidence: PMID 7751271

310. glutamine synthetase adenylyltransferase, EC 2.7.7.42
   ATP + GLYCOGENIN => Glutamine-synthetase-adenylyl-Tyr + diphosphate  (system)
   Genes: BP1260

311. glutamine synthetase deadenylase, EC 2.7.7.89
   Glutamine-synthetase-adenylyl-Tyr + phosphate => ADP + GLYCOGENIN  (system)
   Genes: BP1260